One subsystem of AGORA2 Lactococcus garvieae I113, a genome-scale metabolic model of Lactococcus garvieae I113, version 2.01: 3 reactions and 2 genes.
Reactions are grouped by the subsystem they have in other AGORA2 strains.

reaction | equation | compartment | EC | gene rule | PMID
4-Nitrophenyl phosphate phosphohydrolase | 4-nitrophenyl phosphate(2-) + Water -> proton + hydrogenphosphate + 4-Hydroxynitrobenzene, p-Nitrophenol | cytoplasm | 3.1.3.1, 3.1.3.2, 3.1.3.41 | WP_017369217.1 | -
4-aminobenzoate,NADPH:oxygen oxidoreductase (1-hydroxylating, decarboxylating) | 4-Aminobenzoate + 2 proton + Nicotinamide adenine dinucleotide phosphate - reduced + O2 -> 4-Aminophenol + Carbon dioxide + Water + Nicotinamide adenine dinucleotide phosphate | cytoplasm | - | C267_RS0109325 | -
4-aminobenzoate,NADH:oxygen oxidoreductase (1-hydroxylating, decarboxylating) | 4-Aminobenzoate + 2 proton + Nicotinamide adenine dinucleotide - reduced + O2 -> 4-Aminophenol + Carbon dioxide + Water + Nicotinamide adenine dinucleotide | cytoplasm | - | C267_RS0109325 | -

Genes: WP_017369217.1, C267_RS0109325

Subsystem: Aminobenzoate degradation